Cardiolipin Biosynthesis CL(i-13:0/a-15:0/20:0/21:0) (SMP0363703)

Organism: Homo sapiens
Category: Metabolite Pathway / Metabolic

Description
Cardiolipin (CL) is an important component of the inner mitochondrial membrane where it constitutes about 20% of the total lipid composition. It is essential for the optimal function of numerous enzymes that are involved in mitochondrial energy metabolism (Wikipedia). Cardiolipin biosynthesis occurs mainly in the mitochondria, but there also exists an alternative synthesis route for CDP-diacylglycerol that takes place in the endoplasmic reticulum. This second route may supplement this pathway. All membrane-localized enzymes are coloured dark green in the image. First, dihydroxyacetone phosphate (or glycerone phosphate) from glycolysis is used by the cytosolic enzyme glycerol-3-phosphate dehydrogenase [NAD(+)] to synthesize sn-glycerol 3-phosphate. Second, the mitochondrial outer membrane enzyme glycerol-3-phosphate acyltransferase esterifies an acyl-group to the sn-1 position of sn-glycerol 3-phosphate to form 1-acyl-sn-glycerol 3-phosphate (lysophosphatidic acid or LPA). Third, the enzyme 1-acyl-sn-glycerol-3-phosphate acyltransferase converts LPA into phosphatidic acid (PA or 1,2-diacyl-sn-glycerol 3-phosphate) by esterifying an acyl-group to the sn-2 position of the glycerol backbone. PA is then transferred to the inner mitochondrial membrane to continue cardiolipin synthesis. Fourth, magnesium-dependent phosphatidate cytidylyltransferase catalyzes the conversion of PA into CDP-diacylglycerol. Fifth, CDP-diacylglycerol--glycerol-3-phosphate 3-phosphatidyltransferase synthesizes phosphatidylglycerophosphate (PGP). Sixth, phosphatidylglycerophosphatase and protein-tyrosine phosphatase dephosphorylates PGP to form phosphatidylglycerol (PG). Last, cardiolipin synthase catalyzes the synthesis of cardiolipin by transferring a phosphatidyl group from a second CDP-diacylglycerol to PG. It requires a divalent metal cation cofactor.

References
PMID 16678169, PMID 21173190, PMID 22409430, PMID 16460752, PMID 24549054, PMID 7772607, PMID 14702039, PMID 17974005